AGORA2 Mycobacterium abscessus 3A 0119 R: Lysine metabolism
Organism: Mycobacterium abscessus 3A 0119 R
11 reactions and 12 genes.
Reactions are grouped by the subsystem they have in other AGORA2 strains.

1. 4-hydroxy-tetrahydrodipicolinate synthase (4HTHDS)
   L-Aspartate 4-semialdehyde + Pyruvate <=> 4-hydroxy-tetrahydrodipicolinate + Water + proton  (cytoplasm)
   Genes: 1001721.3.1005.peg or 1001721.3.3203.peg

2. 4-hydroxy-tetrahydrodipicolinate reductase (4HTHDR)
   4-hydroxy-tetrahydrodipicolinate + proton + Nicotinamide adenine dinucleotide - reduced <=> Water + Nicotinamide adenine dinucleotide + 2,3,4,5-Tetrahydrodipicolinate  (cytoplasm)
   Genes: 1001721.3.3214.peg

3. tetrahydrodipicolinate succinylase (THDPS), EC 2.3.1.117
   Water + Succinyl-CoA + 2,3,4,5-Tetrahydrodipicolinate => Coenzyme A + N-Succinyl-2-L-amino-6-oxoheptanedioate  (cytoplasm)
   Genes: 1001721.3.1294.peg

4. succinyldiaminopimelate transaminase (SDPTA), EC 2.6.1.17
   2-Oxoglutarate + N-Succinyl-LL-2,6-diaminoheptanedioate <=> L-glutamate + N-Succinyl-2-L-amino-6-oxoheptanedioate  (cytoplasm)
   Genes: 1001721.3.1287_9.peg

5. Acetyl-L,L-diaminopimelate aminotransferase (ACEDIPIT), EC 2.6.1.-
   2-Oxoglutarate + N6-Acetyl-LL-2,6-diaminoheptanedioate <=> N Acetyl L 2 amino 6 oxopimelate + L-glutamate  (cytoplasm)
   Genes: 1001721.3.5012.peg

6. N-acetyl-L,L-diaminopimelate deacetylase (DAPDA), EC 3.5.1.47
   Water + N6-Acetyl-LL-2,6-diaminoheptanedioate <=> LL-2,6-Diaminoheptanedioate + Acetate  (cytoplasm)
   Genes: 1001721.3.3160_17.peg

7. diaminopimelate epimerase (DAPE), EC 5.1.1.7
   LL-2,6-Diaminoheptanedioate <=> meso-2,6-Diaminoheptanedioate  (cytoplasm)
   Genes: HJ97_RS10430

8. L-Lysine:oxygen 2-oxidoreductase (decarboxylating) (LYS2OX)
   L-lysine + O2 => 5-Aminopentanamide + Carbon dioxide + Water  (cytoplasm)
   Genes: HJ97_RS06455

9. 5-Aminopentanamide amidohydrolase (APENTAMAH), EC 3.5.1.30
   5-Aminopentanamide + Water => 5-Aminopentanoate + Ammonium  (cytoplasm)
   Genes: HJ97_RS06460

10. lysine decarboxylase (LYSDC), EC 4.1.1.18
   proton + L-lysine => 1,5-Diaminopentane + Carbon dioxide  (cytoplasm)
   Genes: HJ97_RS13410

11. succinyl-diaminopimelate desuccinylase (SDPDS), EC 3.5.1.18
   Water + N-Succinyl-LL-2,6-diaminoheptanedioate => LL-2,6-Diaminoheptanedioate + Succinate  (cytoplasm)
   Genes: 1001721.3.1295.peg

Genes: 1001721.3.3214.peg, 1001721.3.1005.peg, 1001721.3.3203.peg, 1001721.3.5012.peg, HJ97_RS06460, 1001721.3.3160_17.peg, HJ97_RS10430, HJ97_RS06455, HJ97_RS13410, 1001721.3.1295.peg, 1001721.3.1287_9.peg, 1001721.3.1294.peg